A KEGG organism pathway
Organism: Pseudomonas tensinigenes (Prokaryotes > Bacteria > other Gammaproteobacteria > Pseudomonas) (part 5 of 10)
Derived from the reference map by orthology, which does not show that the pathway is active here.

Reaction sequence 56:
Step 3: 1-Pyrroline-4-hydroxy-2-carboxylate <=> 2,5-Dioxopentanoate. 1-Pyrroline-4-hydroxy-2-carboxylate + H2O <=> 2,5-Dioxopentanoate + Ammonia (R02280, EC 3.5.4.22). Catalysed by 1-pyrroline-4-hydroxy-2-carboxylate deaminase: HU718_017580.
Step 4: 2,5-Dioxopentanoate <=> 2-Oxoglutarate. 2,5-Dioxopentanoate + NADP+ + H2O <=> 2-Oxoglutarate + NADPH + H+ (R00264, EC 1.2.1.26, 1.2.1.3). Catalysed by aldehyde dehydrogenase (NAD+): HU718_015140, HU718_017755; 2,5-dioxopentanoate dehydrogenase: HU718_012700, HU718_013115, HU718_017585.

Reaction sequence 57:
Step 1: GMP <=> Guanosine. GMP + H2O <=> Guanosine + Orthophosphate (R01227, EC 3.1.3.5, 3.1.3.-). Catalysed by 5'-nucleotidase: HU718_021625; 5'/3'-nucleotidase: surE; GMP/IMP 5'-nucleotidase: yrfG.
Step 2: Guanosine <=> Guanine. Guanosine + Orthophosphate <=> Guanine + alpha-D-Ribose 1-phosphate (R02147, EC 2.4.2.1). Catalysed by purine-nucleoside/S-methyl-5'-thioadenosine phosphorylase / adenosine deaminase: pgeF; purine/pyrimidine-nucleoside phosphorylase: HU718_021200.
Step 3: Guanine <=> Xanthine. Guanine + H2O <=> Xanthine + Ammonia (R01676, EC 3.5.4.3). Catalysed by guanine deaminase: guaD (HU718_010255).
Step 4: Xanthine <=> Urate. Reaction R02103 (HU718_017850, HU718_018535, HU718_018530, xdhA, xdhB, paoA), as in step 7 of reaction sequence 34.

Reaction sequence 58:
Step 1: 1,6-Anhydro-N-acetyl-beta-muramate <=> N-Acetylmuramic acid 6-phosphate. ATP + 1,6-Anhydro-N-acetyl-beta-muramate + H2O <=> ADP + N-Acetylmuramic acid 6-phosphate (R12755, EC 2.7.1.170). Catalysed by anhydro-N-acetylmuramic acid kinase: HU718_027535.
Step 2: N-Acetylmuramic acid 6-phosphate <=> N-Acetylmuramate. N-Acetylmuramic acid 6-phosphate + H2O <=> N-Acetylmuramate + Orthophosphate (R11785, EC 3.1.3.105). Catalysed by N-acetyl-D-muramate 6-phosphate phosphatase: mupP (HU718_021970).
Step 3: N-Acetylmuramate <=> N-Acetylmuramic acid alpha-1-phosphate. N-Acetylmuramate + ATP <=> N-Acetylmuramic acid alpha-1-phosphate + ADP (R11024, EC 2.7.1.221). Catalysed by N-acetylmuramate 1-kinase: HU718_027685.
Step 4: N-Acetylmuramic acid alpha-1-phosphate <=> UDP-N-acetylmuramate. N-Acetylmuramic acid alpha-1-phosphate + UTP <=> UDP-N-acetylmuramate + Diphosphate (R11025, EC 2.7.7.99). Catalysed by N-acetyl-alpha-D-muramate 1-phosphate uridylyltransferase: HU718_027680.

Reaction sequence 59:
Step 1: 3-Phospho-D-glycerate <=> 3-Phosphonooxypyruvate. 3-Phospho-D-glycerate + NAD+ <=> 3-Phosphonooxypyruvate + NADH + H+ (R01513, EC 1.1.1.95). Catalysed by D-3-phosphoglycerate dehydrogenase / 2-oxoglutarate reductase: serA (HU718_028975).
Step 2: 3-Phosphonooxypyruvate <=> O-Phospho-L-serine. O-Phospho-L-serine + 2-Oxoglutarate <=> 3-Phosphonooxypyruvate + L-Glutamate (R04173, EC 2.6.1.52). Catalysed by phosphoserine aminotransferase: serC.
Step 3: O-Phospho-L-serine <=> L-Serine. O-Phospho-L-serine + H2O <=> L-Serine + Orthophosphate (R00582, EC 3.1.3.3). Catalysed by phosphoserine phosphatase: serB (HU718_003550); phosphoserine / homoserine phosphotransferase: thrH.

Reaction sequence 60:
Step 1: Chorismate <=> Prephenate (R01715, EC 5.4.99.5). Catalysed by chorismate mutase: HU718_018955; chorismate mutase / prephenate dehydratase: pheA (HU718_021940).
Step 2: Prephenate <=> Phenylpyruvate. Prephenate <=> Phenylpyruvate + H2O + CO2 (R01373, EC 4.2.1.51, 4.2.1.91). Catalysed by cyclohexadienyl dehydratase: HU718_020445; chorismate mutase / prephenate dehydratase: pheA.
Step 3: Phenylpyruvate <=> L-Phenylalanine. L-Phenylalanine + 2-Oxoglutarate <=> Phenylpyruvate + L-Glutamate (R00694, EC 2.6.1.1, 2.6.1.57, 2.6.1.9). Catalysed by aspartate aminotransferase: HU718_014645; aspartate aminotransferase: HU718_008730; histidinol-phosphate aminotransferase: hisC, HU718_026635; aromatic-amino-acid transaminase: HU718_010685.

Reaction sequence 61:
Step 1: Chorismate <=> Prephenate. Reaction R01715 (HU718_018955, pheA), as in step 1 of reaction sequence 60.
Step 2: Prephenate <=> L-Arogenate. Oxaloacetate + L-Arogenate <=> L-Aspartate + Prephenate (R01731, EC 2.6.1.57). Catalysed by aromatic-amino-acid transaminase: HU718_010685.
Step 3: L-Arogenate <=> L-Tyrosine. L-Arogenate + NAD+ <=> L-Tyrosine + CO2 + NADH + H+ (R00732, EC 1.3.1.43). Catalysed by cyclohexadieny/prephenate dehydrogenase / 3-phosphoshikimate 1-carboxyvinyltransferase: HU718_021930.

Reaction sequence 62:
Step 1: L-Glutamate <=> L-Glutamyl 5-phosphate. ATP + L-Glutamate <=> ADP + L-Glutamyl 5-phosphate (R00239, EC 2.7.2.11). Catalysed by glutamate 5-kinase: proB (HU718_026240).
Step 2: L-Glutamyl 5-phosphate <=> L-Glutamate 5-semialdehyde. L-Glutamate 5-semialdehyde + Orthophosphate + NADP+ <=> L-Glutamyl 5-phosphate + NADPH + H+ (R03313, EC 1.2.1.41). Catalysed by glutamate-5-semialdehyde dehydrogenase: HU718_012240, HU718_026850.
Step 3: L-Glutamate 5-semialdehyde <=> (S)-1-Pyrroline-5-carboxylate. L-Glutamate 5-semialdehyde <=> (S)-1-Pyrroline-5-carboxylate + H2O (R03314). Non-enzymatic.
Step 4: (S)-1-Pyrroline-5-carboxylate <=> L-Proline. L-Proline + NADP+ <=> (S)-1-Pyrroline-5-carboxylate + NADPH + H+ (R01251, EC 1.5.1.2). Catalysed by pyrroline-5-carboxylate reductase: HU718_028625.

Reaction sequence 63:
Step 1: alpha-D-Glucose <=> alpha-D-Glucose 6-phosphate. ATP + alpha-D-Glucose <=> ADP + alpha-D-Glucose 6-phosphate (R01786, EC 2.7.1.2). Catalysed by glucokinase: HU718_023675.
Step 2: alpha-D-Glucose 6-phosphate <=> D-Glucose 1-phosphate. D-Glucose 1-phosphate <=> alpha-D-Glucose 6-phosphate (R00959, EC 5.4.2.2). Catalysed by phosphoglucomutase: pgm (HU718_014730); phosphomannomutase / phosphoglucomutase: HU718_000130.
Step 3: D-Glucose 1-phosphate <=> UDP-glucose. UTP + D-Glucose 1-phosphate <=> Diphosphate + UDP-glucose (R00289, EC 2.7.7.9). Catalysed by UTP--glucose-1-phosphate uridylyltransferase: galU (HU718_014130), galU (HU718_020595).

Reaction sequence 64:
Step 1: Choline <=> Betaine aldehyde. Choline + Acceptor <=> Betaine aldehyde + Reduced acceptor (R01025, EC 1.1.99.1). Catalysed by choline dehydrogenase: betA (HU718_028255).
Step 2: Betaine aldehyde <=> Betaine. Betaine aldehyde + NAD+ + H2O <=> Betaine + NADH + 2 H+ (R02565, EC 1.2.1.8). Catalysed by betaine-aldehyde dehydrogenase: HU718_024155, betB (HU718_028250). Alternatively: Betaine aldehyde + NADP+ + H2O <=> Betaine + NADPH + 2 H+ (R02566, EC 1.2.1.8). Catalysed by betaine-aldehyde dehydrogenase: HU718_024155, betB.

Reaction sequence 65:
Step 1: Nitrate <=> Nitrite. Nitrite + Acceptor + H2O <=> Nitrate + Reduced acceptor (R00798, EC 1.7.99.-). Catalysed by assimilatory nitrate reductase catalytic subunit: HU718_010180.
Step 2: Nitrite <=> Ammonia. Ammonia + 3 NAD+ + 2 H2O <=> Nitrite + 3 NADH + 3 H+ (R00787, EC 1.7.1.4). Catalysed by nitrite reductase [NAD(P)H] small subunit: nirD (HU718_010185); nitrite reductase [NAD(P)H] large subunit: nirB (HU718_010190). Alternatively: Ammonia + 3 NADP+ + 2 H2O <=> Nitrite + 3 NADPH + 3 H+ (R00789, EC 1.7.1.4). Catalysed by nitrite reductase [NAD(P)H] small subunit: nirD; nitrite reductase [NAD(P)H] large subunit: nirB.

Reaction sequence 66:
Step 1: Phosphatidate <=> CDP-diacylglycerol. CTP + Phosphatidate <=> Diphosphate + CDP-diacylglycerol (R01799, EC 2.7.7.41). Catalysed by phosphatidate cytidylyltransferase: HU718_006650.
Step 2: CDP-diacylglycerol <=> Phosphatidylserine. CDP-diacylglycerol + L-Serine <=> CMP + Phosphatidylserine (R01800, EC 2.7.8.8). Catalysed by CDP-diacylglycerol---serine O-phosphatidyltransferase: pssA (HU718_015725); CDP-diacylglycerol---serine O-phosphatidyltransferase: pssA (HU718_025850).
Step 3: Phosphatidylserine <=> Phosphatidylethanolamine. Phosphatidylserine <=> Phosphatidylethanolamine + CO2 (R02055, EC 4.1.1.65). Catalysed by phosphatidylserine decarboxylase: psd (HU718_003560).

Reaction sequence 67:
Step 1: Carbamoyl phosphate + L-Ornithine <=> L-Citrulline. Carbamoyl phosphate + L-Ornithine <=> Orthophosphate + L-Citrulline (R01398, EC 2.1.3.3). Catalysed by ornithine carbamoyltransferase: HU718_023745, argF (HU718_024435).
Step 2: L-Citrulline + L-Aspartate <=> N-(L-Arginino)succinate. ATP + L-Citrulline + L-Aspartate <=> AMP + Diphosphate + N-(L-Arginino)succinate (R01954, EC 6.3.4.5). Catalysed by argininosuccinate synthase: HU718_024385.
Step 3: N-(L-Arginino)succinate <=> L-Arginine + Fumarate. N-(L-Arginino)succinate <=> Fumarate + L-Arginine (R01086, EC 4.3.2.1). Catalysed by argininosuccinate lyase: argH (HU718_029435).

Reaction sequence 68:
Step 1: D-Arginine <=> 5-Guanidino-2-oxopentanoate. D-Arginine + Acceptor + H2O <=> 5-Guanidino-2-oxopentanoate + Ammonia + Reduced acceptor (R11018, EC 1.4.99.6). Catalysed by D-arginine dehydrogenase: HU718_005955.
Step 2: 5-Guanidino-2-oxopentanoate <=> L-Arginine. 5-Guanidino-2-oxopentanoate + NADH + H+ + Ammonia <=> L-Arginine + NAD+ + H2O (R11031, EC 1.4.1.25). Catalysed by L-arginine dehydrogenase: HU718_005960. Alternatively: 5-Guanidino-2-oxopentanoate + NADPH + H+ + Ammonia <=> L-Arginine + NADP+ + H2O (R11032, EC 1.4.1.25). Catalysed by L-arginine dehydrogenase: HU718_005960.

Reaction sequence 69:
Step 1: UDP-N-acetyl-alpha-D-glucosamine <=> UDP-2-acetamido-4-dehydro-2,6-dideoxyglucose. UDP-N-acetyl-alpha-D-glucosamine <=> UDP-2-acetamido-4-dehydro-2,6-dideoxyglucose + H2O (R10266, EC 4.2.1.135). Catalysed by UDP-N-acetylglucosamine 4,6-dehydratase: HU718_021800.
Step 2: UDP-2-acetamido-4-dehydro-2,6-dideoxyglucose <=> UDP-2-acetamido-2,6-dideoxy-alpha-D-glucose. UDP-2-acetamido-4-dehydro-2,6-dideoxyglucose + NADPH + H+ <=> UDP-2-acetamido-2,6-dideoxy-alpha-D-glucose + NADP+ (R12556, EC 1.1.1.426). Catalysed by UDP-N-acetyl-alpha-D-quinovosamine dehydrogenase: HU718_021810. Alternatively: UDP-2-acetamido-4-dehydro-2,6-dideoxyglucose + NADH + H+ <=> UDP-2-acetamido-2,6-dideoxy-alpha-D-glucose + NAD+ (R12760, EC 1.1.1.426). Catalysed by UDP-N-acetyl-alpha-D-quinovosamine dehydrogenase: HU718_021810.

Reaction sequence 70:
Step 1: D-Fructose 6-phosphate <=> D-Mannose 6-phosphate. D-Mannose 6-phosphate <=> D-Fructose 6-phosphate (R00772, EC 5.3.1.8). Catalysed by mannose-1-phosphate guanylyltransferase / mannose-6-phosphate isomerase: HU718_000875, HU718_005855.
Step 2: D-Mannose 6-phosphate <=> D-Mannose 1-phosphate (R01818, EC 5.4.2.8). Catalysed by phosphomannomutase / phosphoglucomutase: HU718_000130.
Step 3: D-Mannose 1-phosphate <=> GDP-mannose. GTP + D-Mannose 1-phosphate <=> Diphosphate + GDP-mannose (R00885, EC 2.7.7.13). Catalysed by mannose-1-phosphate guanylyltransferase / mannose-6-phosphate isomerase: HU718_000875, HU718_005855.

Reaction sequence 71:
Step 1: GDP-mannose <=> GDP-4-dehydro-6-deoxy-D-mannose. GDP-mannose <=> GDP-4-dehydro-6-deoxy-D-mannose + H2O (R00888, EC 4.2.1.47). Catalysed by GDPmannose 4,6-dehydratase: gmd (HU718_000870).
Step 2: GDP-4-dehydro-6-deoxy-D-mannose <=> GDP-6-deoxy-D-mannose. GDP-6-deoxy-D-mannose + NAD+ <=> GDP-4-dehydro-6-deoxy-D-mannose + NADH + H+ (R03397, EC 1.1.1.281). Catalysed by GDP-4-dehydro-6-deoxy-D-mannose reductase: HU718_000865. Alternatively: GDP-6-deoxy-D-mannose + NADP+ <=> GDP-4-dehydro-6-deoxy-D-mannose + NADPH + H+ (R03399, EC 1.1.1.281). Catalysed by GDP-4-dehydro-6-deoxy-D-mannose reductase: HU718_000865.

Reaction sequence 72:
Step 1: L-Serine + L-Homocysteine <=> L-Cystathionine. L-Serine + L-Homocysteine <=> L-Cystathionine + H2O (R01290, EC 4.2.1.22). Catalysed by cystathionine beta-synthase: HU718_012865, HU718_012920.
Step 2: L-Cystathionine <=> L-Cysteine. L-Cystathionine + H2O <=> L-Cysteine + Ammonia + 2-Oxobutanoate (R01001, EC 4.4.1.1). Catalysed by cystathionine gamma-lyase: HU718_012915.

Reaction sequence 73:
Step 1: L-Glutamate <=> gamma-L-Glutamyl-L-cysteine. ATP + L-Glutamate + L-Cysteine <=> ADP + Orthophosphate + gamma-L-Glutamyl-L-cysteine (R00894, EC 6.3.2.2). Catalysed by glutamate---cysteine ligase: gshA (HU718_002295).
Step 2: gamma-L-Glutamyl-L-cysteine <=> Glutathione. ATP + gamma-L-Glutamyl-L-cysteine + Glycine <=> ADP + Orthophosphate + Glutathione (R00497, EC 6.3.2.3). Catalysed by glutathione synthase: gshB (HU718_028570).

Reaction sequence 74:
Step 1: L-Proline <=> (S)-1-Pyrroline-5-carboxylate. L-Proline + Quinone <=> (S)-1-Pyrroline-5-carboxylate + Hydroquinone (R01253, EC 1.5.5.2). Catalysed by RHH-type transcriptional regulator, proline utilization regulon repressor / proline dehydrogenase / delta 1-pyrroline-5-carboxylate dehydrogenase: putA (HU718_003290).
Step 2: (S)-1-Pyrroline-5-carboxylate <=> L-Glutamate 5-semialdehyde. L-Glutamate 5-semialdehyde <=> (S)-1-Pyrroline-5-carboxylate + H2O (R03314). Non-enzymatic.
Step 3: L-Glutamate 5-semialdehyde <=> L-Glutamate. L-Glutamate 5-semialdehyde + NADP+ + H2O <=> L-Glutamate + NADPH + H+ (R13148, EC 1.2.1.88). Catalysed by RHH-type transcriptional regulator, proline utilization regulon repressor / proline dehydrogenase / delta 1-pyrroline-5-carboxylate dehydrogenase: putA.

Reaction sequence 75 (genes listed for only part of it):
Step 1: Uroporphyrinogen III <=> Precorrin 2. Reaction R03194 (cysG, cobA, HU718_029415), as in step 6 of reaction sequence 22.
Step 2: Precorrin 2 <=> Sirohydrochlorin. Reaction R03947 (cysG), as in step 7 of reaction sequence 22.
Step 3: Sirohydrochlorin <=> Cobalt-sirohydrochlorin. Reaction R05807. No gene is listed for this step.
Step 4: Cobalt-sirohydrochlorin <=> Cobalt-factor III. Cobalt-sirohydrochlorin + S-Adenosyl-L-methionine <=> Cobalt-factor III + S-Adenosyl-L-homocysteine (R05808, EC 2.1.1.151). Catalysed by precorrin-2/cobalt-factor-2 C20-methyltransferase: HU718_004070.
Step 5: Cobalt-factor III <=> Cobalt-precorrin 4. S-Adenosyl-L-methionine + Cobalt-factor III + Reduced acceptor <=> S-Adenosyl-L-homocysteine + Cobalt-precorrin 4 + Acceptor (R11580, EC 2.1.1.272). Catalysed by cobalt-precorrin 5A hydrolase / cobalt-factor III methyltransferase / precorrin-3B C17-methyltransferase: cobJ (HU718_004075).
Step 6: Cobalt-precorrin 4 <=> Cobalt-precorrin 5A. Cobalt-precorrin 4 + S-Adenosyl-L-methionine <=> Cobalt-precorrin 5A + S-Adenosyl-L-homocysteine (R05810, EC 2.1.1.271). Catalysed by precorrin-4/cobalt-precorrin-4 C11-methyltransferase: cobM (HU718_013740).
Step 7: Cobalt-precorrin 5A <=> Cobalt-precorrin 5B. Cobalt-precorrin 5A + H2O <=> Cobalt-precorrin 5B + Acetaldehyde (R07772, EC 3.7.1.12). Catalysed by cobalt-precorrin 5A hydrolase: HU718_013745; cobalt-precorrin 5A hydrolase / cobalt-factor III methyltransferase / precorrin-3B C17-methyltransferase: cobJ.
Step 8: Cobalt-precorrin 5B <=> Cobalt-precorrin 6. Cobalt-precorrin 5B + S-Adenosyl-L-methionine <=> Cobalt-precorrin 6 + S-Adenosyl-L-homocysteine (R07773, EC 2.1.1.195). Catalysed by cobalt-precorrin-5B (C1)-methyltransferase: HU718_004050.
Step 9: Cobalt-precorrin 6 <=> Cobalt-dihydro-precorrin 6. Cobalt-precorrin 6 + NADH + H+ <=> Cobalt-dihydro-precorrin 6 + NAD+ (R05812, EC 1.3.1.106). Catalysed by precorrin-6A/cobalt-precorrin-6A reductase: HU718_004045.
Step 10: Cobalt-dihydro-precorrin 6 <=> Cobalt-precorrin 7. Cobalt-dihydro-precorrin 6 + S-Adenosyl-L-methionine <=> Cobalt-precorrin 7 + S-Adenosyl-L-homocysteine + CO2 (R07774, EC 2.1.1.196). Catalysed by precorrin-6B C5,15-methyltransferase / cobalt-precorrin-6B C5,C15-methyltransferase: cbiE (HU718_004055).
Step 11: Cobalt-precorrin 7 <=> Cobalt-precorrin 8. Cobalt-precorrin 7 + S-Adenosyl-L-methionine <=> Cobalt-precorrin 8 + S-Adenosyl-L-homocysteine (R07775, EC 2.1.1.289). Catalysed by precorrin-6B C5,15-methyltransferase / cobalt-precorrin-6B C5,C15-methyltransferase: cbiE.
Step 12: Cobalt-precorrin 8 <=> Cobyrinate (R05814, EC 5.4.99.60). Catalysed by precorrin-8X/cobalt-precorrin-8 methylmutase: HU718_004065.
Step 13: Cobyrinate <=> Cob(II)yrinate a,c diamide. Cobyrinate + 2 L-Glutamine + 2 ATP + 2 H2O <=> Cob(II)yrinate a,c diamide + 2 L-Glutamate + 2 ADP + 2 Orthophosphate (R05815, EC 6.3.5.11). Catalysed by cobyrinic acid a,c-diamide synthase: HU718_009440.

Reaction sequence 76:
Step 1: Uroporphyrinogen III <=> Precorrin 2. Reaction R03194 (cysG, cobA, HU718_029415), as in step 6 of reaction sequence 22.
Step 2: Precorrin 2 <=> Precorrin 3A. S-Adenosyl-L-methionine + Precorrin 2 <=> S-Adenosyl-L-homocysteine + Precorrin 3A + H+ (R03948, EC 2.1.1.130). Catalysed by precorrin-2/cobalt-factor-2 C20-methyltransferase: HU718_004070.
Step 3: Precorrin 3A <=> Precorrin 3B. Precorrin 3A + Oxygen + NADH + H+ <=> Precorrin 3B + NAD+ + H2O (R05217, EC 1.14.13.83). Catalysed by precorrin-3B synthase: cobG (HU718_004060).
Step 4: Precorrin 3B <=> Precorrin 4. S-Adenosyl-L-methionine + Precorrin 3B <=> S-Adenosyl-L-homocysteine + Precorrin 4 (R05180, EC 2.1.1.131). Catalysed by cobalt-precorrin 5A hydrolase / cobalt-factor III methyltransferase / precorrin-3B C17-methyltransferase: cobJ.
Step 5: Precorrin 4 <=> Precorrin 5. S-Adenosyl-L-methionine + Precorrin 4 <=> S-Adenosyl-L-homocysteine + Precorrin 5 (R05181, EC 2.1.1.133). Catalysed by precorrin-4/cobalt-precorrin-4 C11-methyltransferase: cobM.
Step 6: Precorrin 5 <=> Precorrin 6X. Precorrin 6X + Acetate + S-Adenosyl-L-homocysteine <=> Precorrin 5 + S-Adenosyl-L-methionine + H2O (R05219, EC 2.1.1.152). Catalysed by precorrin-6A synthase: cobF (HU718_011855).
Step 7: Precorrin 6X <=> Precorrin 6Y. Precorrin 6Y + NADP+ <=> Precorrin 6X + NADPH + H+ (R05150, EC 1.3.1.54). Catalysed by precorrin-6A/cobalt-precorrin-6A reductase: HU718_004045.
Step 8: Precorrin 6Y <=> Precorrin 8X. 2 S-Adenosyl-L-methionine + Precorrin 6Y <=> 2 S-Adenosyl-L-homocysteine + Precorrin 8X + CO2 (R05149, EC 2.1.1.132). Catalysed by precorrin-6B C5,15-methyltransferase / cobalt-precorrin-6B C5,C15-methyltransferase: cbiE.
Step 9: Precorrin 8X <=> Hydrogenobyrinate (R05177, EC 5.4.99.61). Catalysed by precorrin-8X/cobalt-precorrin-8 methylmutase: HU718_004065.
Step 10: Hydrogenobyrinate <=> Hydrogenobyrinate a,c diamide. Hydrogenobyrinate + 2 L-Glutamine + 2 ATP + 2 H2O <=> Hydrogenobyrinate a,c diamide + 2 Orthophosphate + 2 L-Glutamate + 2 ADP (R05224, EC 6.3.5.9). Catalysed by cobyrinic acid a,c-diamide synthase: HU718_009440.
Step 11: Hydrogenobyrinate a,c diamide <=> Cob(II)yrinate a,c diamide. Hydrogenobyrinate a,c diamide + Cobalt ion + ATP + H2O <=> Cob(II)yrinate a,c diamide + Orthophosphate + ADP + H+ (R05227, EC 6.6.1.2). Catalysed by cobaltochelatase CobN: cobN (HU718_013765).

Reaction sequence 77 (genes listed for only part of it):
Step 1: UDP-N-acetyl-alpha-D-glucosamine <=> UDP-3-O-(3-hydroxytetradecanoyl)-N-acetylglucosamine. (3R)-3-Hydroxytetradecanoyl-[acyl-carrier protein] + UDP-N-acetyl-alpha-D-glucosamine <=> Acyl-carrier protein + UDP-3-O-(3-hydroxytetradecanoyl)-N-acetylglucosamine (R04567, EC 2.3.1.129). Catalysed by UDP-N-acetylglucosamine acyltransferase: lpxA (HU718_006685).
Step 2: UDP-3-O-(3-hydroxytetradecanoyl)-N-acetylglucosamine <=> UDP-3-O-(3-hydroxytetradecanoyl)-D-glucosamine. UDP-3-O-(3-hydroxytetradecanoyl)-N-acetylglucosamine + H2O <=> UDP-3-O-(3-hydroxytetradecanoyl)-D-glucosamine + Acetate (R04587, EC 3.5.1.108). Catalysed by UDP-3-O-[3-hydroxymyristoyl] N-acetylglucosamine deacetylase: lpxC (HU718_025210).
Step 3: UDP-3-O-(3-hydroxytetradecanoyl)-D-glucosamine <=> UDP-2,3-bis(3-hydroxytetradecanoyl)glucosamine. UDP-3-O-(3-hydroxytetradecanoyl)-D-glucosamine + (3R)-3-Hydroxytetradecanoyl-[acyl-carrier protein] <=> UDP-2,3-bis(3-hydroxytetradecanoyl)glucosamine + Acyl-carrier protein (R04550, EC 2.3.1.191). Catalysed by UDP-3-O-[3-hydroxymyristoyl] glucosamine N-acyltransferase: lpxD (HU718_006675).
Step 4: UDP-2,3-bis(3-hydroxytetradecanoyl)glucosamine <=> Lipid X. UDP-2,3-bis(3-hydroxytetradecanoyl)glucosamine + H2O <=> UMP + Lipid X (R04549, EC 3.6.1.54). Catalysed by UDP-2,3-diacylglucosamine hydrolase: lpxH (HU718_019410).
Step 5: UDP-2,3-bis(3-hydroxytetradecanoyl)glucosamine + Lipid X <=> Lipid A disaccharide. UDP-2,3-bis(3-hydroxytetradecanoyl)glucosamine + Lipid X <=> UDP + Lipid A disaccharide (R04606, EC 2.4.1.182). Catalysed by lipid-A-disaccharide synthase: lpxB (HU718_006690).
Step 6: Lipid A disaccharide <=> 2,3,2'3'-Tetrakis(3-hydroxytetradecanoyl)-D-glucosaminyl-1,6-beta-D-glucosamine 1,4'-bisphosphate. ATP + Lipid A disaccharide <=> ADP + 2,3,2'3'-Tetrakis(3-hydroxytetradecanoyl)-D-glucosaminyl-1,6-beta-D-glucosamine 1,4'-bisphosphate (R04657, EC 2.7.1.130). Catalysed by tetraacyldisaccharide 4'-kinase: lpxK (HU718_022450).
Step 7: 2,3,2'3'-Tetrakis(3-hydroxytetradecanoyl)-D-glucosaminyl-1,6-beta-D-glucosamine 1,4'-bisphosphate <=> 3-Deoxy-D-manno-octulosonyl-lipid IV(A). 2,3,2'3'-Tetrakis(3-hydroxytetradecanoyl)-D-glucosaminyl-1,6-beta-D-glucosamine 1,4'-bisphosphate + CMP-3-deoxy-D-manno-octulosonate <=> 3-Deoxy-D-manno-octulosonyl-lipid IV(A) + CMP (R04658, EC 2.4.99.12). Catalysed by 3-deoxy-D-manno-octulosonic-acid transferase: waaA (HU718_003475).
Step 8: 3-Deoxy-D-manno-octulosonyl-lipid IV(A) <=> KDO2-lipid IVA. 3-Deoxy-D-manno-octulosonyl-lipid IV(A) + CMP-3-deoxy-D-manno-octulosonate <=> KDO2-lipid IVA + CMP (R05074, EC 2.4.99.13). Catalysed by 3-deoxy-D-manno-octulosonic-acid transferase: waaA.
Step 9: KDO2-lipid IVA <=> Lauroyl-KDO2-lipid IV(A). Dodecanoyl-[acyl-carrier protein] + KDO2-lipid IVA <=> Lauroyl-KDO2-lipid IV(A) + Acyl-carrier protein (R05146, EC 2.3.1.241). Catalysed by Kdo2-lipid IVA lauroyltransferase/acyltransferase: HU718_001105.
Step 10: Lauroyl-KDO2-lipid IV(A) <=> KDO2-lipid A. Reaction R05075. No gene is listed for this step.

Reaction sequence 78 (genes listed for only part of it):
Step 1: L-Aspartate <=> 4-Phospho-L-aspartate. Reaction R00480 (HU718_023205), as in step 1 of reaction sequence 10.
Step 2: 4-Phospho-L-aspartate <=> L-Aspartate 4-semialdehyde. Reaction R02291 (asd), as in step 2 of reaction sequence 10.
Step 3: L-Aspartate 4-semialdehyde <=> L-Homoserine. Reaction R01773 (HU718_006255), as in step 3 of reaction sequence 31. Alternatively: Reaction R01775 (HU718_006255), as in step 3 of reaction sequence 31.
Step 4: L-Homoserine <=> O-Succinyl-L-homoserine. Succinyl-CoA + L-Homoserine <=> CoA + O-Succinyl-L-homoserine (R01777, EC 2.3.1.46). Catalysed by homoserine O-acetyltransferase/O-succinyltransferase: HU718_028640.
Step 5: O-Succinyl-L-homoserine <=> L-Cystathionine. Reaction R03260. No gene is listed for this step.
Step 6: From the product of step 3: L-Homoserine <=> O-Phospho-L-homoserine. Reaction R01771 (thrH, HU718_001360), as in step 4 of reaction sequence 31.
Step 7: O-Phospho-L-homoserine <=> L-Cystathionine. Reaction R13363. No gene is listed for this step.
Step 8: L-Cystathionine <=> L-Homocysteine. L-Cystathionine + H2O <=> L-Homocysteine + Ammonia + Pyruvate (R01286, EC 4.4.1.13). Catalysed by cysteine-S-conjugate beta-lyase: HU718_014860.
Step 9: L-Homocysteine <=> L-Methionine. 5-Methyltetrahydrofolate + L-Homocysteine <=> Tetrahydrofolate + L-Methionine (R00946, EC 2.1.1.13). Catalysed by 5-methyltetrahydrofolate--homocysteine methyltransferase: metH (HU718_013720). Alternatively: 5-Methyltetrahydropteroyltri-L-glutamate + L-Homocysteine <=> Tetrahydropteroyltri-L-glutamate + L-Methionine (R04405, EC 2.1.1.14). Catalysed by 5-methyltetrahydropteroyltriglutamate--homocysteine methyltransferase: metE (HU718_024570).

Reaction sequence 79 (genes listed for only part of it):
Step 1: Acetyl-CoA <=> Pyruvate. Reaction R01196 or R10866. No gene is listed for this step.
Step 2: Pyruvate <=> Phosphoenolpyruvate. ATP + Pyruvate + H2O <=> AMP + Phosphoenolpyruvate + Orthophosphate (R00199, EC 2.7.9.2). Catalysed by pyruvate, water dikinase: ppsA (HU718_010135).
Step 3: Phosphoenolpyruvate <=> Oxaloacetate. Orthophosphate + Oxaloacetate <=> H2O + Phosphoenolpyruvate + CO2 (R00345, EC 4.1.1.31). Catalysed by phosphoenolpyruvate carboxylase: ppc (HU718_006465).
- Alternative to steps 2-3: Pyruvate <=> Oxaloacetate. ATP + Pyruvate + HCO3- <=> ADP + Orthophosphate + Oxaloacetate (R00344, EC 6.4.1.1). Catalysed by pyruvate carboxylase subunit A: HU718_000660; pyruvate carboxylase subunit B: oadA (HU718_000655).
Step 4: Oxaloacetate <=> (S)-Malate. Reaction R00342. No gene is listed for this step.
Step 5: (S)-Malate <=> Fumarate. Reaction R01082 (HU718_024100, HU718_005355, HU718_022020), as in step 9 of reaction sequence 3.
Step 6: Fumarate <=> Succinate. Reaction R02164 (sdhA, HU718_009295, sdhC, sdhD), as in step 8 of reaction sequence 3.
Step 7: Succinate <=> Succinyl-CoA. Reaction R00405 (sucD, sucC), as in step 7 of reaction sequence 3.
Step 8: Succinyl-CoA <=> 2-Oxoglutarate. Reaction R01197. No gene is listed for this step.
Step 9: 2-Oxoglutarate <=> Isocitrate. Reaction R00267 (icd, HU718_019195), as in step 3 of reaction sequence 3.
Step 10: Isocitrate <=> cis-Aconitate. Reaction R01900 (acnB, acnA), as in step 2 of reaction sequence 3.
Step 11: cis-Aconitate <=> Citrate. Reaction R01325 (acnB, acnA), as in step 2 of reaction sequence 3.
Step 12: Citrate <=> (3S)-Citryl-CoA. Reaction R01322. No gene is listed for this step.
Step 13: (3S)-Citryl-CoA <=> Oxaloacetate + Acetyl-CoA. Reaction R00354. No gene is listed for this step.

Reaction sequence 80 (genes listed for only part of it):
Step 1: D-Glyceraldehyde 3-phosphate + Pyruvate <=> 1-Deoxy-D-xylulose 5-phosphate. Pyruvate + D-Glyceraldehyde 3-phosphate <=> 1-Deoxy-D-xylulose 5-phosphate + CO2 (R05636, EC 2.2.1.7). Catalysed by 1-deoxy-D-xylulose-5-phosphate synthase: dxs (HU718_027010).
Step 2: 1-Deoxy-D-xylulose 5-phosphate <=> 2-C-Methyl-D-erythritol 4-phosphate. 2-C-Methyl-D-erythritol 4-phosphate + NADP+ <=> 1-Deoxy-D-xylulose 5-phosphate + NADPH + H+ (R05688, EC 1.1.1.267). Catalysed by 1-deoxy-D-xylulose-5-phosphate reductoisomerase: ispC (HU718_006655).
Step 3: 2-C-Methyl-D-erythritol 4-phosphate <=> 4-(Cytidine 5'-diphospho)-2-C-methyl-D-erythritol. 2-C-Methyl-D-erythritol 4-phosphate + CTP <=> 4-(Cytidine 5'-diphospho)-2-C-methyl-D-erythritol + Diphosphate (R05633, EC 2.7.7.60). Catalysed by 2-C-methyl-D-erythritol 4-phosphate cytidylyltransferase: ispD (HU718_006735).
Step 4: 4-(Cytidine 5'-diphospho)-2-C-methyl-D-erythritol <=> 2-Phospho-4-(cytidine 5'-diphospho)-2-C-methyl-D-erythritol. 4-(Cytidine 5'-diphospho)-2-C-methyl-D-erythritol + ATP <=> 2-Phospho-4-(cytidine 5'-diphospho)-2-C-methyl-D-erythritol + ADP (R05634, EC 2.7.1.148). Catalysed by 4-diphosphocytidyl-2-C-methyl-D-erythritol kinase: ispE (HU718_025645).
Step 5: 2-Phospho-4-(cytidine 5'-diphospho)-2-C-methyl-D-erythritol <=> 2-C-Methyl-D-erythritol 2,4-cyclodiphosphate. 2-Phospho-4-(cytidine 5'-diphospho)-2-C-methyl-D-erythritol <=> 2-C-Methyl-D-erythritol 2,4-cyclodiphosphate + CMP (R05637, EC 4.6.1.12). Catalysed by 2-C-methyl-D-erythritol 2,4-cyclodiphosphate synthase: ispF (HU718_006755).
Step 6: 2-C-Methyl-D-erythritol 2,4-cyclodiphosphate <=> 1-Hydroxy-2-methyl-2-butenyl 4-diphosphate. 2-C-Methyl-D-erythritol 2,4-cyclodiphosphate + 2 Reduced ferredoxin <=> 1-Hydroxy-2-methyl-2-butenyl 4-diphosphate + H2O + 2 Oxidized ferredoxin (R08689, EC 1.17.7.1). Catalysed by (E)-4-hydroxy-3-methylbut-2-enyl-diphosphate synthase: ispG (HU718_024910). Alternatively: 1-Hydroxy-2-methyl-2-butenyl 4-diphosphate + H2O + Oxidized flavodoxin <=> 2-C-Methyl-D-erythritol 2,4-cyclodiphosphate + Reduced flavodoxin (R10859, EC 1.17.7.3). Catalysed by (E)-4-hydroxy-3-methylbut-2-enyl-diphosphate synthase: ispG.
Step 7: 1-Hydroxy-2-methyl-2-butenyl 4-diphosphate <=> Isopentenyl diphosphate. 1-Hydroxy-2-methyl-2-butenyl 4-diphosphate + 2 Reduced ferredoxin + 2 H+ <=> Isopentenyl diphosphate + 2 Oxidized ferredoxin + H2O (R05884, EC 1.17.7.4). Catalysed by 4-hydroxy-3-methylbut-2-en-1-yl diphosphate reductase: ispH (HU718_026200).
Step 8: Isopentenyl diphosphate <=> Dimethylallyl diphosphate. Reaction R01123. No gene is listed for this step.

Reaction sequence 81 (genes listed for only part of it):
Step 1: L-Lysine <=> D-Lysine (R00460, EC 5.1.1.10). Catalysed by amino-acid racemase: HU718_016295.
Step 2: D-Lysine <=> 6-Amino-2-oxohexanoate. Reaction R13034. No gene is listed for this step.
Step 3: 6-Amino-2-oxohexanoate <=> Delta1-Piperideine-2-carboxylate. 6-Amino-2-oxohexanoate <=> Delta1-Piperideine-2-carboxylate + H2O (R04175). Non-enzymatic.
Step 4: Delta1-Piperideine-2-carboxylate <=> L-Pipecolate. L-Pipecolate + NADP+ <=> Delta1-Piperideine-2-carboxylate + NADPH + H+ (R02203, EC 1.5.1.21). Catalysed by delta1-piperideine-2-carboxylate reductase: HU718_016015.
Step 5: L-Pipecolate <=> (S)-2,3,4,5-Tetrahydropyridine-2-carboxylate. (S)-2,3,4,5-Tetrahydropyridine-2-carboxylate <=> L-Pipecolate (R08414). Catalysed by L-pipecolate oxidase: HU718_003810.
Step 6: (S)-2,3,4,5-Tetrahydropyridine-2-carboxylate <=> L-2-Aminoadipate 6-semialdehyde. Reaction R02317. No gene is listed for this step.
Step 7: L-2-Aminoadipate 6-semialdehyde <=> L-2-Aminoadipate (R13037). Catalysed by L-aminoadipate-semialdehyde dehydrogenase: HU718_003805.
Step 8: L-2-Aminoadipate <=> 2-Oxoadipate. L-2-Aminoadipate + 2-Oxoglutarate <=> 2-Oxoadipate + L-Glutamate (R01939, EC 2.6.1.39). Catalysed by 2-aminoadipate transaminase: HU718_009830.

This pathway is Metabolic pathways - Pseudomonas tensinigenes.
KEGG pathway ptz01100
